Model Exported from COBRA Toolbox (hongzhonglu/yeast_GEM_multi_omics_analysis): Glycolysis / gluconeogenesis
Organism: Saccharomyces cerevisiae S288C
25 reactions and 41 genes.

1. mitochondrial alcohol dehydrogenase
   acetaldehyde + H+ + NADH => ethanol + NAD  (cytoplasm)
   Genes: ADH4 [YGL256W] or ADH3 [YMR083W]

2. aldehyde dehydrogenase (acetylaldehyde, NAD)
   acetaldehyde + H2O + NAD => acetate + 2 H+ + NADH  (cytoplasm)
   Genes: ALD4 [YOR374W]

3. D-fructose 1-phosphate D-glyceraldehyde-3-phosphate-lyase
   D-fructose 1-phosphate <=> D-glyceraldehyde + dihydroxyacetone phosphate  (cytoplasm)
   Genes: FBA1 [YKL060C]

4. fructose-bisphosphate aldolase
   D-fructose 1,6-bisphosphate <=> dihydroxyacetone phosphate + glyceraldehyde 3-phosphate  (cytoplasm)
   Genes: FBA1 [YKL060C]

5. sedoheptulose 1,7-bisphosphate D-glyceraldehyde-3-phosphate-lyase
   sedoheptulose 1,7-bisphosphate <=> D-erythrose 4-phosphate + dihydroxyacetone phosphate  (cytoplasm)
   Genes: FBA1 [YKL060C]

6. triose-phosphate isomerase
   dihydroxyacetone phosphate <=> glyceraldehyde 3-phosphate  (cytoplasm)
   Genes: TPI1 [YDR050C]

7. glyceraldehyde-3-phosphate dehydrogenase
   glyceraldehyde 3-phosphate + NAD + phosphate <=> 1,3-bisphospho-D-glycerate + H+ + NADH  (cytoplasm)
   Genes: TDH3 [YGR192C] or TDH1 [YJL052W] or TDH2 [YJR009C]

8. diphosphoglyceromutase
   1,3-bisphospho-D-glycerate <=> 2,3-bisphospho-D-glyceric acid + H+  (cytoplasm)
   Genes: GPM1 [YKL152C]

9. phosphoglycerate kinase
   1,3-bisphospho-D-glycerate + ADP <=> 3-phosphonato-D-glycerate(3-) + ATP  (cytoplasm)
   Genes: PGK1 [YCR012W]

10. phosphoglycerate mutase
   3-phosphonato-D-glycerate(3-) <=> 2-phospho-D-glyceric acid  (cytoplasm)
   Genes: YOR283W or GPM1 [YKL152C]

11. enolase
   2-phospho-D-glyceric acid <=> H2O + phosphoenolpyruvate  (cytoplasm)
   Genes: ERR2 [YPL281C] or ENO1 [YGR254W] or ENO2 [YHR174W] or ERR3 [YMR323W] or ERR1 [YOR393W]

12. pyruvate kinase
   ADP + H+ + phosphoenolpyruvate => ATP + pyruvate  (cytoplasm)
   Genes: CDC19 [YAL038W] or PYK2 [YOR347C]

13. pyruvate decarboxylase
   H+ + pyruvate => acetaldehyde + carbon dioxide  (cytoplasm)
   Genes: PDC6 [YGR087C] or PDC1 [YLR044C] or PDC5 [YLR134W]

14. aldehyde dehydrogenase (acetaldehyde, NADP)
   acetaldehyde + H2O + NADP(+) => acetate + 2 H+ + NADPH  (cytoplasm)
   Genes: ALD6 [YPL061W]

15. pyruvate decarboxylase (acetoin-forming)
   acetaldehyde + H+ + pyruvate => (R)-acetoin + carbon dioxide  (cytoplasm)
   Genes: PDC6 [YGR087C] or PDC1 [YLR044C] or PDC5 [YLR134W]

16. alcohol dehydrogenase, (acetaldehyde to ethanol)
   acetaldehyde + H+ + NADH => ethanol + NAD  (cytoplasm)
   Genes: ADH5 [YBR145W] or ADH1 [YOL086C]

17. acetaldehyde dehydrogenase
   acetaldehyde + H2O + NAD => acetate + 2 H+ + NADH  (cytoplasm)
   Genes: HFD1 [YMR110C] or ALD2 [YMR170C] or ALD5 [YER073W] or ALD4 [YOR374W]
   Note: MetaNetX ID curated (PR #220) | KEGG ID curated (PR #220) | model.S(601,851) curated (PR #222)

18. hexokinase (D-fructose:ATP)
   ATP + D-fructose => ADP + D-fructose 6-phosphate + H+  (cytoplasm)
   Genes: NGK1 [YLR446W] or HXK1 [YFR053C] or HXK2 [YGL253W]

19. glucose-6-phosphate isomerase
   D-glucose 6-phosphate <=> D-fructose 6-phosphate  (cytoplasm)
   Genes: PGI1 [YBR196C]
   Note: alternative MetaNetX ID MNXR130328 (PR #220)

20. phosphofructokinase
   ATP + D-fructose 6-phosphate => ADP + D-fructose 1,6-bisphosphate + H+  (cytoplasm)
   Genes: PFK1 [YGR240C] and PFK2 [YMR205C]

21. hexokinase (D-glucose:ATP)
   ATP + D-glucose => ADP + D-glucose 6-phosphate + H+  (cytoplasm)
   Genes: NGK1 [YLR446W] or GLK1 [YCL040W] or HXK1 [YFR053C] or HXK2 [YGL253W] or EMI2 [YDR516C]

22. hexokinase (D-mannose:ATP)
   ATP + D-mannose => ADP + D-mannose 6-phosphate + H+  (cytoplasm)
   Genes: NGK1 [YLR446W] or HXK1 [YFR053C] or HXK2 [YGL253W]

23. phosphofructokinase (s7p)
   ATP + sedoheptulose 7-phosphate => ADP + H+ + sedoheptulose 1,7-bisphosphate  (cytoplasm)
   Genes: PFK1 [YGR240C] and PFK2 [YMR205C]

24. pyruvate dehydrogenase
   coenzyme A + NAD + pyruvate => acetyl-CoA + carbon dioxide + NADH  (cytoplasm)
   Genes: PDB1 [YBR221C] and PDA1 [YER178W] and LPD1 [YFL018C] and PDX1 [YGR193C] and LAT1 [YNL071W]

25. alpha-D-Glucose 6-phosphate ketol-isomerase
   alpha-D-Glucose 6-phosphate <=> beta-D-Glucose 6-phosphate  (cytoplasm)
   Genes: YMR099C
   Note: added after new annotation (PR #142)

Genes: ADH4, ADH3, ALD6, ALD4, FBA1, GPM1, ERR2, ENO1, ENO2, ERR3, ERR1, PGI1, TDH3, TDH1, TDH2, NGK1, HXK1, HXK2, GLK1, EMI2, PFK1, PFK2, PGK1, YOR283W, PDC6, PDC1, PDC5, PDB1, PDA1, LPD1, PDX1, LAT1, CDC19, PYK2, TPI1, ADH5, ADH1, HFD1, ALD2, ALD5, YMR099C